1292.160 (emmamglass/PATHGENN), a genome-scale metabolic model of Staphylococcus warneri: subsystems with one or two reactions
The model file names no subsystems; reactions are grouped by the subsystem or pathway that their identifiers have in BiGG, VMH, KEGG or MetaCyc, so a group may be only a fragment of its pathway.
The model names genes by KEGG entries, such as ptb:DER53_14340. These are probably homologs, not this organism's own genes.

Tyrosine metabolism
1. 3-Fumarylpyruvate Fumarylhydrolase, EC 3.7.1.-, 3.7.1.20, 3.7.1.5
   3-Fumarylpyruvate + H2O => Fumarate + Pyruvate + H+  (cytosol)
   Genes: ptb:DER53_14340
2. 3,4-Dihydroxyphenylglycolaldehyde Reductase, EC 1.1.1.1
   3,4-Dihydroxymandelaldehyde + NADH + H+ <=> 3,4-Dihydroxyphenylethyleneglycol + NAD  (cytosol)
   Genes: std:SPPN_10495 or reh:H16_B1699 or ene:ENT_01630

Aminoacyl-tRNA biosynthesis
1. Glu-Trna(Gln):L-Glutamine Amido-Ligase(Adp-Forming), EC 6.3.5.7
   Glu-tRNA(Gln) + H2O + ATP + L-Glutamine <=> Gln-tRNA(Gln) + ADP + Phosphate + L-Glutamate + H+  (cytosol)
   Genes: sdo:SD1155_11520 or sdo:SD1155_11530 or swa:A284_04495
2. Asp-tRNA(Asn):L-glutamine amido-ligase (ADP-forming), EC 6.3.5.6
   Asn-tRNA(Asn) + ADP + Phosphate + L-Glutamate + 2 H+ <=> Asp-tRNA(Asn) + H2O + ATP + L-Glutamine  (cytosol)
   Genes: sdo:SD1155_11520 or sdo:SD1155_11530 or swa:A284_04495

molybdenum cofactor biosynthesis
1. ATP:molybdopterin adenylyltransferase, EC 2.7.7.75
   Molybdopterin + ATP <=> 5'-O-{[({[(5aR,8R,9aR)-2-amino-4-oxo-6-sulfanyl-7-sulfido-3,5,5a,8,9a,10-hexahydro-4H-pyrano[3,2-g]pteridin-8-yl]methoxy}phosphinato)oxy]phosphinato}adenosine + PPi  (cytosol)
   Genes: swa:A284_03195
2. Adenylyl-Molybdopterin:Molybdate Molybdate Transferase (Amp-Forming), EC 2.10.1.1
   Molybdate + 5'-O-{[({[(5aR,8R,9aR)-2-amino-4-oxo-6-sulfanyl-7-sulfido-3,5,5a,8,9a,10-hexahydro-4H-pyrano[3,2-g]pteridin-8-yl]methoxy}phosphinato)oxy]phosphinato}adenosine + H+ <=> Mo-molybdopterin + H2O + AMP  (cytosol)
   Genes: sdo:SD1155_01005 or aai:AARI_04680 or ppr:PBPRA1893 or iva:Isova_2221

Phenylpropanoid biosynthesis
1. S-Adenosyl-L-Methionine:Caffeoyl-Coa 3-O-Methyltransferase, EC 2.1.1.104
   5-Hydroxyferuloyl-CoA + S-Adenosyl-L-methionine <=> Sinapoyl-CoA + S-Adenosyl-homocysteine + H+  (cytosol)
   Genes: bce:BC4378

pyruvate fermentation to acetate and lactate I
1. Pyruvate Dehydrogenase, EC 1.2.1.-, 1.2.1.M10, 1.2.4.1
   NAD + CoA + Pyruvate <=> NADH + CO2 + Acetyl-CoA  (cytosol)
   Genes: swa:A284_08360 or swa:A284_06140 or sdo:SD1155_07755 or swa:A284_08350 or ppd:Ppro_1027 or swa:A284_02080 or sdo:SD1155_07745 or grl:LPB144_07740 or swa:A284_02065

superpathway of cytosolic glycolysis (plants), pyruvate dehydrogenase and TCA cycle
1. 2-Oxoglutarate dehydrogenase complex, EC 1.2.1.M9, 1.2.4.2, 1.8.1.4
   NAD + CoA + 2-Oxoglutarate <=> NADH + CO2 + Succinyl-CoA  (cytosol)
   Genes: swa:A284_06140 or swa:A284_08350 or sdo:SD1155_09220 or swa:A284_06570 or swa:A284_02065

beta-alanine biosynthesis II
1. Propionate--Coa Ligase, EC 6.2.1.1, 6.2.1.17
   ATP + CoA + Propionate => Propionyl-CoA + PPi + AMP + H+  (cytosol)
   Genes: swa:A284_05115 or lok:Loa_02491 or sdo:SD1155_02855

Synthesis and degradation of ketone bodies
1. 3-Hydroxybutanoate:Nad+ Oxidoreductase, Glyoxysome, EC 1.1.1.30
   (R)-3-Hydroxybutanoate + NAD <=> Acetoacetate + NADH + H+  (cytosol)
   Genes: swa:A284_02570 or sdo:SD1155_01660
2. Hydroxymethylglutaryl Coa Synthase, Mitochondrial, EC 2.3.3.10, 4.1.3.5
   H2O + Acetyl-CoA + Acetoacetyl-CoA => CoA + H+ + HMG-CoA  (cytosol)
   Genes: swa:A284_01730

Naphthalene degradation
1. Alcohol:Nad+ Oxidoreductase, EC 1.1.1.1
   (2-Naphthyl)methanol + NAD <=> 2-Naphthaldehyde + NADH + H+  (cytosol)
   Genes: std:SPPN_10495 or reh:H16_B1699 or ene:ENT_01630
2. 1-Hydroxymethylnaphthalene:Nad+ Oxidoreductase, EC 1.1.1.1
   1-Naphthalenemethanol + NAD <=> 1-Naphthaldehyde + NADH + H+  (cytosol)
   Genes: std:SPPN_10495 or reh:H16_B1699 or ene:ENT_01630

Retinol metabolism
1. Retinol Dehydrogenase, EC 1.1.1.1, 1.1.1.105
   Retinol + NAD <=> Retinal + NADH + H+  (cytosol)
   Genes: std:SPPN_10495 or reh:H16_B1699 or ene:ENT_01630

Biosynthesis of ansamycins
1. 1-deoxy-1-imino-D-erythrose 4-phosphate synthase, EC 2.2.1.1
   Aminofructose 6-phosphate + ribose-5-phosphate <=> Iminoerythrose 4-phosphate + Sedoheptulose7-phosphate  (cytosol)
   Genes: apv:Apar_0129 or sdo:SD1155_08865

Carbon fixation in photosynthetic organisms
1. Transketolase, Putative, EC 2.2.1.1
   D-fructose-6-phosphate + Glyceraldehyde3-phosphate <=> D-Xylulose5-phosphate + D-Erythrose4-phosphate  (cytosol)
   Genes: apv:Apar_0129 or sdo:SD1155_08865
2. Sedoheptulose 1,7-Bisphosphate D-Glyceraldehyde-3-Phosphate-Lyase, EC 4.1.2.-, 4.1.2.13
   Glycerone-phosphate + D-Erythrose4-phosphate <=> Sedoheptulose 1,7-bisphosphate  (cytosol)
   Genes: sdo:SD1155_00335 or sdo:SD1155_02810

citrate lyase activation
1. Atp:3'-Dephospho-Coa 5-Triphosphoribosyltransferase, EC 2.4.2.52, 2.7.8.25
   ATP + Dephospho-CoA <=> 2'-(5''-triphosphoribosyl)-3'-dephospho-CoA + Adenine  (cytosol)
   Genes: auh:AWM75_07060

Phosphonate and phosphinate metabolism
1. acetyl-CoA:demethylphosphinothricin N-acetyltransferase, EC 2.3.1.-, 2.3.1.183
   Demethylphosphinothricin + Acetyl-CoA <=> N-Adpt + CoA + H+  (cytosol)
   Genes: gho:AL542_16205

C5-Branched dibasic acid metabolism
1. Itaconate--CoA ligase (ADP-forming), EC 6.2.1.5
   Itaconate + ATP + CoA <=> Itaconyl-CoA + ADP + Phosphate  (cytosol)
   Genes: sdo:SD1155_08400 or swa:A284_07385

glycerol degradation V
1. Phosphoenolpyruvate:glycerone phosphotransferase, EC 2.7.1.121
   Glycerone + Phosphoenolpyruvate => Pyruvate + Glycerone-phosphate  (cytosol)
   Genes: bprl:CL2_02580 or swa:A284_10070 or cai:Caci_1098 or swa:A284_10080 or swa:A284_10075

Styrene degradation
1. rxn03704, EC 1.13.11.2
   3-Vinylcatechol + O2 => 2-Hydroxy-6-oxoocta-2,4,7-trienoate + H+  (cytosol)
   Genes: sdo:SD1155_08130 or swa:A284_01915
2. Acrylamidase, EC 3.5.1.4
   Acrylamide + H2O => Acrylate + NH3  (cytosol)
   Genes: lagg:B0E33_10030 or vei:Veis_0353

Steroid biosynthesis
1. Farnesyl-diphosphate:farnesyl-diphosphate farnesyltransferase, EC 2.5.1.-, 2.5.1.103, 2.5.1.21
   2 Farnesyldiphosphate => PPi + H+ + Presqualene diphosphate  (cytosol)
   Genes: sdo:SD1155_02590

trehalose degradation I (low osmolarity)
1. R06113, EC 3.2.1.122, 3.2.1.93
   H2O + Trehalose 6-phosphate <=> beta-D-Glucose + beta-D-Glucose 6-phosphate  (cytosol)
   Genes: swa:A284_10980

Caprolactam degradation
1. N-cyclohexylformamide hydro-lyase, EC 4.2.1.103
   N-Cyclohexylformamide + H+ <=> Cyclohexyl isocyanide + H2O  (cytosol)
   Genes: mlg:CWB41_14540
2. epsilon-Caprolactone lactonohydrolase, EC 3.1.1.-, 3.1.1.17
   2-Oxepanone + H2O => 6-Hydroxyhexanoate + H+  (cytosol)
   Genes: seq:SZO_15360 or cbw:RR42_s1723 or lmoi:VV02_16325 or lmoi:VV02_08280 or lyg:C1N55_02070

base-degraded thiamine salvage
1. 4-amino-5-aminomethyl-2-methylpyrimidine aminohydrolase, EC 3.5.99.2
   NH3 + Toxopyrimidine => (4-amino-2-methylpyrimidin-5-yl)methanaminium + H2O + H+  (cytosol)
   Genes: sdo:SD1155_00180

Lipopolysaccharide biosynthesis
1. Udp-2,3-Bis(3-Hydroxytetradecanoyl)Glucosamine:2,3-Bis-(3-Hydroxytetradecanoyl)-Alpha-D-Glucosaminyl-1-Phosphate 2,3-Bis(3-Hydroxytetradecanoyl)-Glucosaminyltransferase, EC 2.4.1.182
   UDP-2,3-bis(3-hydroxytetradecanoyl)glucosamine + Lipid X <=> Lipid A disaccharide + UDP  (cytosol)
   Genes: bacc:BRDCF_p905
2. CTP:3-deoxy-D-manno-octulosonate cytidylyltransferase, EC 2.7.7.38
   KDO + CTP => CMP-KDO + PPi + H+  (cytosol)
   Genes: lyj:FKV23_08795

Biosynthesis of unsaturated fatty acids
1. rxn07573, EC 1.1.1.-
   3-Oxostearoyl-CoA + NADPH + H+ <=> 3-Hydroxystearoyl-CoA + NADP  (cytosol)
   Genes: tam:Theam_0393 or mby:MSBRM_2104 or sdo:SD1155_08565 or sdo:SD1155_08315 or sarl:SAP2_15630 or sagq:EP23_02160 or dmi:Desmer_1773

Inositol phosphate metabolism
1. 1D-myo-Inositol 1-phosphate phosphohydrolase, EC 3.1.3.25
   Inositol 1-phosphate + H2O => L-Inositol + Phosphate  (cytosol)
   Genes: sdo:SD1155_07815 or swa:A284_02990
2. 1D-myo-Inositol 4-phosphate phosphohydrolase, EC 3.1.3.25
   Inositol 4-phosphate + H2O => Phosphate + L-Inositol  (cytosol)
   Genes: sdo:SD1155_07815 or swa:A284_02990

Streptomycin biosynthesis
1. Myo-Inositol-1(Or 4)-Monophosphatase, EC 3.1.3.25
   Inositol 3-phosphate + H2O => Phosphate + L-Inositol  (cytosol)
   Genes: sdo:SD1155_07815 or swa:A284_02990
2. Hexokinase, EC 2.7.1.1, 2.7.1.2
   D-Glucose + ATP <=> ADP + H+ + D-glucose-6-phosphate  (cytosol)
   Genes: pbh:AAW51_3022 or swa:A284_05980

cyanate degradation
1. Carbonic acid hydro-lyase, EC 4.2.1.1
   H+ + H2CO3 <=> H2O + CO2  (cytosol)
   Genes: asip:AQUSIP_11000

Sphingolipid metabolism
1. Sulfatide sulfohydrolase, EC 3.1.6.1, 3.1.6.8
   Sulfatide + H2O <=> Cerebroside + Sulfate + H+  (cytosol)
   Genes: vir:X953_15095
2. Sphinganine Nadp 3 Oxidoreductase, EC 1.1.1.102
   Sphinganine + NADP <=> 3-Dehydrosphinganine + NADPH + H+  (cytosol)
   Genes: lfs:HFV01_11640

Steroid hormone biosynthesis
1. Estrone 3-sulfate sulfohydrolase, EC 3.1.6.1, 3.1.6.2
   Estrone 3-sulfate + H2O => Estrone + Sulfate + H+  (cytosol)
   Genes: vir:X953_15095

Carbon fixation pathways in prokaryotes
1. Propanoyl-Coa:Nadp+ 2-Oxidoreductase, Nucleus, EC 1.3.1.-, 1.3.1.84
   NADP + Propionyl-CoA <=> Acrylyl-CoA + NADPH + H+  (cytosol)
   Genes: swa:A284_02625

Cyanoamino acid metabolism
1. Formamidase, EC 3.5.1.49
   Formamide + H2O => NH3 + Formate  (cytosol)
   Genes: sdo:SD1155_03895
2. (5-Glutamyl)-peptide:amino-acid 5-glutamyltransferase, EC 2.3.2.2
   L-3-Cyanoalanine + L-Glutamate <=> gamma-Glutamyl-beta-cyanoalanine + H2O  (cytosol)
   Genes: swa:A284_01830

superpathway of seleno-compound metabolism
1. O3-Acetyl-L-serine acetate-lyase (adding hydrogen sulfide), EC 2.5.1.47
   O-Acetyl-L-serine + Selenide <=> Acetate + Selenocysteine  (cytosol)
   Genes: pfla:Pflav_073950 or scar:DWB96_12090 or lmal:LM596_06435

Lipoic acid metabolism
1. ATP:lipoate adenylyltransferase, EC 2.7.7.63
   ATP + (R)-Lipoic acid => PPi + Lipoyl-AMP  (cytosol)
   Genes: sdo:SD1155_07455 or emt:CPZ25_001710 or mta:Moth_1939
2. rxn07585, EC 2.7.7.63
   Lipoyl-AMP + Apoprotein <=> AMP + 2 H+ + Protein N6-(lipoyl)lysine  (cytosol)
   Genes: sdo:SD1155_07455 or emt:CPZ25_001710 or mta:Moth_1939

enterobacterial common antigen biosynthesis
1. Udp-N-Acetyl-D-Glucosamine:Undecaprenyl-Phosphate N-Acetyl-D-Glucosamine Phosphotransferase, EC 2.7.8.33
   UDP-N-acetylglucosamine + Undecaprenylphosphate <=> Undecaprenyl diphospho N-acetyl-glucosamine + UMP  (cytosol)
   Genes: swa:A284_09575

Butirosin and neomycin biosynthesis
1. FMN reductase, EC 1.5.1.-, 1.5.1.29, 1.5.1.38
   NADPH + FMN + H+ <=> NADP + FMNH2  (cytosol)
   Genes: sdo:SD1155_04795 or ava:Ava_2443

unsaturated, even numbered fatty acid beta-oxidation
1. Atech2, EC 4.2.1.119, 4.2.1.17, 4.2.1.55
   3-Hydroxybutanoyl-CoA <=> H2O + Crotonyl-CoA  (cytosol)
   Genes: dex:HWD60_13890

Arachidonic acid metabolism
1. Glutathione: 15-HPETE oxidoreductase, EC 1.11.1.9
   15(S)-HPETE + 2 GSH => Oxidized glutathione + 15(S)-HETE + H2O  (cytosol)
   Genes: swa:A284_07095
2. Glutathione: 5-HPETE oxidoreductase, EC 1.11.1.9
   5(S)-HPETE + 2 GSH => 5-HETE + H2O + Oxidized glutathione  (cytosol)
   Genes: swa:A284_07095

Ether lipid metabolism
1. R07385, EC 3.1.4.4
   Plasmenylethanolamine + H2O <=> 2-Acyl-1-(1-alkenyl)-sn-glycero-3-phosphate + H+ + Aminoethanol  (cytosol)
   Genes: fsi:Flexsi_0525

Polyketide sugar unit biosynthesis
1. S-Adenosyl-L-Methionine:Dtdp-3-Amino-3,6-Dideoxy-Alpha-D-Glucopyranose 3-N,N-Dimethyltransferase, EC 2.1.1.235
   dTDP-3-amino-3,6-dideoxy-D-glucose + 2 S-Adenosyl-L-methionine => dTDP-D-mycaminose + 2 S-Adenosyl-homocysteine + 2 H+  (cytosol)
   Genes: samb:SAM23877_5630

Flavone and flavonol biosynthesis
1. beta-D-glucuronoside glucuronosohydrolase, EC 3.2.1.31
   Luteolin 7-O-[beta-D-glucuronosyl-(1->2)-beta-D-glucuronide]-4'-O-beta-D- glucuronide + H2O <=> Luteolin 7-O-beta-D-diglucuronide + beta-D-Glucuronic acid  (cytosol)
   Genes: swa:A284_11475

rubber biosynthesis
1. Farnesyl Diphosphate:Isopentenyl Diphosphate Farnesyl Cistransferase, EC 2.5.1.-
   Isopentenyldiphosphate + Farnesyldiphosphate => trans,trans,cis-Geranylgeranyl diphosphate + PPi + H+  (cytosol)

poly(ribitol phosphate) wall teichoic acid biosynthesis I (B. subtilis)
1. Udp-N-Acetyl-D-Mannosamine:N-Acetyl-Beta-D-Glucosaminyldiphosphoundecaprenol Beta-1,4-N-Acetylmannosaminyltransferase, EC 2.4.1.187
   Undecaprenyl diphospho N-acetyl-glucosamine + UDP-N-acetyl-D-mannosamine <=> N-Acetyl-beta-D-mannosaminyl-1,4-N-acetyl-D- glucosaminyldiphosphoundecaprenol + UDP  (cytosol)

L-lysine biosynthesis I
1. L-Aspartate-4-Semialdehyde Hydro-Lyase (Adding Pyruvate And Cyclizing), EC 4.2.1.52
   Pyruvate + L-Aspartate4-semialdehyde => Dihydrodipicolinate + 2 H2O + H+  (cytosol)

nitrate reduction I (denitrification)
1. Trans-Rxn0-239.Cp
   Nitrate [extracellular] + Nitrite [extracellular] <=> Nitrite [cytosol] + Nitrate [cytosol]

iron reduction and absorption
1. RXN-9458.ce
   2 Fe2+ [extracellular] <=> 2 Fe2+ [cytosol]

capsaicin biosynthesis
1. rxn41088_c
   9 NADPH + 8 H+ + Isobutyryl-CoA + 2 Malonyl-acyl-carrierprotein- <=> (E)-8-methyl-6-nonenoate + 5 H2O + 9 NADP + CoA + 2 ACP  (cytosol)
2. RXN-8926
   3 H2O + H+ + Isobutyryl-CoA + 2 Malonyl-acyl-carrierprotein- <=> 4 O2 + CoA + 2 ACP + (E)-8-methyl-6-nonenoate  (cytosol)

hydrogen production I
1. bifurcating [FeFe] hydrogenase, EC 1.12.1.4
   2 Oxidized-ferredoxins + NAD + 2 H2 <=> 2 Reduced-ferredoxins + NADH + 3 H+  (cytosol)

nitrite-dependent anaerobic methane oxidation
1. R09996
   2 NO <=> O2 + N2  (cytosol)

nitrate reduction II (assimilatory)
1. Ferredoxin-Nitrite Reductase, EC 1.7.7.1
   2 H2O + NH3 + 6 Oxidized-ferredoxins <=> 7 H+ + Nitrite + 6 Reduced-ferredoxins  (cytosol)